# Cardiolipin Biosynthesis CL(15:0/16:1(9Z)/20:1(11Z)/20:4(8Z,11Z,14Z,17Z)) (SMP0097925, PW098948)

Organism: Drosophila melanogaster
Category: Metabolite Pathway / Metabolic

## Description
Cardiolipin (CL) is an important component of the inner mitochondrial membrane where it constitutes about 20% of the total lipid composition. It is essential for the optimal function of numerous enzymes that are involved in mitochondrial energy metabolism (Wikipedia). Cardiolipin biosynthesis occurs mainly in the mitochondria, but there also exists an alternative synthesis route for CDP-diacylglycerol that takes place in the endoplasmic reticulum. This second route may supplement this pathway. All membrane-localized enzymes are coloured dark green in the image. First, dihydroxyacetone phosphate (or glycerone phosphate) from glycolysis is used by the cytosolic enzyme glycerol-3-phosphate dehydrogenase [NAD(+)] to synthesize sn-glycerol 3-phosphate. Second, the mitochondrial outer membrane enzyme glycerol-3-phosphate acyltransferase esterifies an acyl-group to the sn-1 position of sn-glycerol 3-phosphate to form 1-acyl-sn-glycerol 3-phosphate (lysophosphatidic acid or LPA). Third, the enzyme 1-acyl-sn-glycerol-3-phosphate acyltransferase converts LPA into phosphatidic acid (PA or 1,2-diacyl-sn-glycerol 3-phosphate) by esterifying an acyl-group to the sn-2 position of the glycerol backbone. PA is then transferred to the inner mitochondrial membrane to continue cardiolipin synthesis. Fourth, magnesium-dependent phosphatidate cytidylyltransferase catalyzes the conversion of PA into CDP-diacylglycerol. Fifth, CDP-diacylglycerol--glycerol-3-phosphate 3-phosphatidyltransferase synthesizes phosphatidylglycerophosphate (PGP). Sixth, phosphatidylglycerophosphatase and protein-tyrosine phosphatase dephosphorylates PGP to form phosphatidylglycerol (PG). Last, cardiolipin synthase catalyzes the synthesis of cardiolipin by transferring a phosphatidyl group from a second CDP-diacylglycerol to PG. It requires a divalent metal cation cofactor.

## Steps
1. NADH + Dihydroxyacetone phosphate + Hydrogen Ion => NAD + Glycerol 3-phosphate; catalysed by Glycerol-3-phosphate dehydrogenase [NAD(+)], cytoplasmic (Gpdh)
2. Pentadecanoyl-CoA + Glycerol 3-phosphate => Coenzyme A + LPA(15:0/0:0); catalysed by BcDNA.GH07066 (mino)
3. LPA(15:0/0:0) + Palmitoleyl-CoA => Coenzyme A + PA(15:0/16:1(9Z)); catalysed by 1-acyl-sn-glycerol-3-phosphate acyltransferase (Agpat1)
4. Transport: PA(15:0/16:1(9Z)) [Mitochondrial Outer Membrane] => PA(15:0/16:1(9Z)) [Mitochondrial Inner Membrane]
5. Cytidine triphosphate + PA(15:0/16:1(9Z)) => CDP-DG(15:0/16:1(9Z)) + Pyrophosphate; catalysed by Phosphatidate cytidylyltransferase (CdsA-RA); EC 2.7.7.41
6. CDP-DG(15:0/16:1(9Z)) + Glycerol 3-phosphate => Cytidine monophosphate + PGP(15:0/16:1(9Z)); catalysed by CDP-diacylglycerol--glycerol-3-phosphate 3-phosphatidyltransferase (PL D); EC 2.7.8.5
7. Water + PGP(15:0/16:1(9Z)) => PG(15:0/16:1(9Z)) + Phosphate; catalysed by Phosphatidylglycerophosphatase and protein-tyrosine phosphatase 1 (PTPMT1)
8. CDP-DG(20:1(11Z)/20:4(8Z,11Z,14Z,17Z)) + PG(15:0/16:1(9Z)) => Cytidine monophosphate + CL(15:0/16:1(9Z)/20:1(11Z)/20:4(8Z,11Z,14Z,17Z)); catalysed by Probable cardiolipin synthase (CMP-forming) (CLS)

## Linked pathways
Glycolysis via Dihydroxyacetone phosphate

## Proteins
Phosphatidate cytidylyltransferase (CdsA-RA, B6IDT4); BcDNA.GH07066 (mino, Q9Y137); 1-acyl-sn-glycerol-3-phosphate acyltransferase (Agpat1, Q9VYJ4); Glycerol-3-phosphate dehydrogenase [NAD(+)], cytoplasmic (Gpdh, Q9VML0); CDP-diacylglycerol--glycerol-3-phosphate 3-phosphatidyltransferase (PL D, Q9VE36); Phosphatidylglycerophosphatase and protein-tyrosine phosphatase 1 (PTPMT1, Q9VCI6); Probable cardiolipin synthase (CMP-forming) (CLS, Q9VBN4)

## Metabolites
CDP-DG(15:0/16:1(9Z)); CDP-DG(20:1(11Z)/20:4(8Z,11Z,14Z,17Z)); CL(15:0/16:1(9Z)/20:1(11Z)/20:4(8Z,11Z,14Z,17Z)); Coenzyme A; Cytidine monophosphate; Cytidine triphosphate; Dihydroxyacetone phosphate; Glycerol 3-phosphate; Hydrogen Ion; LPA(15:0/0:0); NAD; NADH; PA(15:0/16:1(9Z)); PG(15:0/16:1(9Z)); PGP(15:0/16:1(9Z)); Palmitoleyl-CoA; Pentadecanoyl-CoA; Phosphate; Pyrophosphate; Water

## References
PMID 21676256, PMID 22409430, PMID 21985965, PMID 10731132, PMID 12537568, PMID 12537572